Steroid biosynthesis in an organism or community that the file does not name
Subsystem of Model Exported from COBRA Toolbox (emilpaulitz/PCM), a genome-scale metabolic model of an organism or community that the file does not name. It holds 3 reactions and 15 genes.

1. S-adenosyl-L-methionine:24-methylenelophenol C-methyltransferase (R05776), EC 2.1.1.143
   S-Adenosylmethionine + 24-Methylenelophenol => Adenosylhomocysteine + H+, proton + 24-Ethylidenelophenol  (chloroplast)
   Genes: Lj1g3v2254700.1
   Note: Evidence and GPR from Uniprot or BRENDA

2. lanosterol D24-reductase (R05703), EC 1.3.1.72
   NADPH + H+, proton + 5alpha-Cholesta-7,24-dien-3beta-ol => NADP+ + Lathosterol  (chloroplast)
   Genes: Potri.008G084800 or Potri.010G170000
   Note: Evidence and GPR from Uniprot or BRENDA

3. S-adenosyl-L-methionine:zymosterol C-methyltransferase (R04427), EC 2.1.1.41
   S-Adenosylmethionine + Zymosterol => Adenosylhomocysteine + H+, proton + Fecosterol  (chloroplast)
   Genes: Potri.015G088400 or Potri.003G102400 or Potri.003G102600 or Potri.007G123500 or Potri.010G052100 or Potri.010G185000 or Potri.001G131400 or Potri.008G181800 or Potri.001G263700 or Potri.009G058600 or Potri.016G056001 or Potri.006G050500
   Note: Evidence and GPR from Uniprot or BRENDA

Genes: Lj1g3v2254700.1, Potri.015G088400, Potri.003G102400, Potri.003G102600, Potri.007G123500, Potri.010G052100, Potri.010G185000, Potri.001G131400, Potri.008G181800, Potri.001G263700, Potri.009G058600, Potri.016G056001, Potri.006G050500, Potri.008G084800, Potri.010G170000